Threonine and Lysine Metabolism in an organism or community that the file does not name
Subsystem of GCF_022693485.1 (pascalaldo/bigg_models_data), a genome-scale metabolic model of an organism or community that the file does not name. It holds 13 reactions and 20 genes.
The model file names no subsystems; reactions are grouped by the subsystem or pathway that their identifiers have in BiGG, VMH, KEGG or MetaCyc, so a group may be only a fragment of its pathway.

reaction | equation | compartment | EC | gene rule | PMID
ASPK: Aspartate kinase | L-Aspartate + ATP <-> 4-Phospho-L-aspartate + ADP | cytosol | 2.7.2.4 | CLOINNGCF_022693485_00720 or CLOINNGCF_022693485_17010 or CLOINNGCF_022693485_17420 or CLOINNGCF_022693485_18385 | -
ASAD: Aspartate-semialdehyde dehydrogenase | L-Aspartate 4-semialdehyde + NADP+ + Phosphate <-> 4-Phospho-L-aspartate + H+ + NADPH | cytosol | 1.2.1.11 | CLOINNGCF_022693485_00715 | -
HSDy: Homoserine dehydrogenase (NADPH) | L-Homoserine + NADP+ <-> L-Aspartate 4-semialdehyde + H+ + NADPH | cytosol | 1.1.1.3 | CLOINNGCF_022693485_00725 | -
DHDPS: Dihydrodipicolinate synthase | L-Aspartate 4-semialdehyde + Pyruvate -> 2,3-Dihydrodipicolinate + 2 H2O + H+ | cytosol | - | CLOINNGCF_022693485_06765 or CLOINNGCF_022693485_18375 or CLOINNGCF_022693485_21365 | -
DHDPRy: Dihydrodipicolinate reductase (NADPH) | 2,3-Dihydrodipicolinate + H+ + NADPH -> NADP+ + 2,3,4,5-Tetrahydrodipicolinate | cytosol | 1.3.1.26 | CLOINNGCF_022693485_18370 | -
THDPS: Tetrahydrodipicolinate succinylase | H2O + Succinyl-CoA + 2,3,4,5-Tetrahydrodipicolinate -> CoA + N-Succinyl-2-L-amino-6-oxoheptanedioate | cytosol | 2.3.1.117 | CLOINNGCF_022693485_18365 | -
SDPTA: Succinyldiaminopimelate transaminase | 2-Oxoglutarate + N-Succinyl-LL-2,6-diaminoheptanedioate <-> L-Glutamate + N-Succinyl-2-L-amino-6-oxoheptanedioate | cytosol | 2.6.1.17 | CLOINNGCF_022693485_04040 or CLOINNGCF_022693485_10330 | -
HSK: Homoserine kinase | ATP + L-Homoserine -> ADP + H+ + O-Phospho-L-homoserine | cytosol | 2.7.1.39 | CLOINNGCF_022693485_00735 | -
THRS: Threonine synthase | H2O + O-Phospho-L-homoserine -> Phosphate + L-Threonine | cytosol | 4.2.3.1 | CLOINNGCF_022693485_00730 | -
THRA: Threonine aldolase | L-Threonine -> Acetaldehyde + Glycine | cytosol | 4.1.2.48, 4.1.2.5 | CLOINNGCF_022693485_10250 | -
SDPDS: Succinyl-diaminopimelate desuccinylase | H2O + N-Succinyl-LL-2,6-diaminoheptanedioate -> LL-2,6-Diaminoheptanedioate + Succinate | cytosol | 3.5.1.18 | CLOINNGCF_022693485_06820 or CLOINNGCF_022693485_18405 | -
DAPE: Diaminopimelate epimerase | LL-2,6-Diaminoheptanedioate <-> Meso-2,6-Diaminoheptanedioate | cytosol | 5.1.1.7 | CLOINNGCF_022693485_18380 | -
DAPDC: Diaminopimelate decarboxylase | Meso-2,6-Diaminoheptanedioate + H+ -> CO2 + L-Lysine | cytosol | 4.1.1.20 | CLOINNGCF_022693485_18390 | -

Genes: CLOINNGCF_022693485_00715, CLOINNGCF_022693485_00720, CLOINNGCF_022693485_17010, CLOINNGCF_022693485_17420, CLOINNGCF_022693485_18385, CLOINNGCF_022693485_18390, CLOINNGCF_022693485_18380, CLOINNGCF_022693485_18370, CLOINNGCF_022693485_06765, CLOINNGCF_022693485_18375, CLOINNGCF_022693485_21365, CLOINNGCF_022693485_00725, CLOINNGCF_022693485_00735, CLOINNGCF_022693485_06820, CLOINNGCF_022693485_18405, CLOINNGCF_022693485_04040, CLOINNGCF_022693485_10330, CLOINNGCF_022693485_18365, CLOINNGCF_022693485_10250, CLOINNGCF_022693485_00730